Nucleotide excision repair - Faecalibacterium prausnitzii L2-6
KEGG pathway fpr03420
Organism: Faecalibacterium prausnitzii L2-6 (Prokaryotes > Bacteria > Clostridia > Faecalibacterium)
The steps and any description are KEGG's general ones. This genome's genes are matched to them by orthology.
Class: Genetic Information Processing > Replication and repair

Nucleotide excision repair (NER) is a mechanism to recognize and repair bulky DNA damage caused by compounds, environmental carcinogens, and exposure to UV-light. In humans hereditary defects in the NER pathway are linked to at least three diseases: xeroderma pigmentosum (XP), Cockayne syndrome (CS), and trichothiodystrophy (TTD). The repair of damaged DNA involves at least 30 polypeptides within two different sub-pathways of NER known as transcription-coupled repair (TCR-NER) and global genome repair (GGR-NER). TCR refers to the expedited repair of lesions located in the actively transcribed strand of genes by RNA polymerase II (RNAP II). In GGR-NER the first step of damage recognition involves XPC-hHR23B complex together with XPE complex (in prokaryotes, uvrAB complex). The following steps of GGR-NER and TCR-NER are similar.

## Genes
- FP2_11240: transcription-repair coupling factor [K03723; EC 5.6.2.4]
- FP2_29080: Excinuclease ATPase subunit [K03701]
- FP2_26680: Excinuclease ABC subunit C [K03703]
- FP2_05290: ATP-dependent DNA helicase PcrA [K03657; EC 5.6.2.4]
- FP2_26340: DNA polymerase I [K02335; EC 2.7.7.7]
- FP2_03070: Rad3-related DNA helicases [K10844; EC 5.6.2.3]
